Propanoate metabolism in Gardnerella vaginalis JCP8522
Subsystem of 1261071.4 (emmamglass/bacterialvaginosis_interactions), a genome-scale metabolic model of Gardnerella vaginalis JCP8522. It holds 5 reactions and 6 genes.
The model file names no subsystems; reactions are grouped by the subsystem or pathway that their identifiers have in BiGG, VMH, KEGG or MetaCyc, so a group may be only a fragment of its pathway.
Gene identifiers with a prefix, such as gvh:HMPREF9231_0976, appear to be sequence matches in KEGG and can belong to other species.

1. ATP:propanoate phosphotransferase, EC 2.7.2.1, 2.7.2.15
   Propionate + ATP <-> Propionyl phosphate + ADP  (cytosol)
   Genes: gvh:HMPREF9231_0976

2. PTAALT-RXN, EC 2.3.1.-, 2.3.1.222, 2.3.1.8
   Phosphate + Propionyl-CoA <-> CoA + Propionyl phosphate  (cytosol)
   Genes: gvh:HMPREF9231_0975

3. 2-Hydroxybutyrate:NAD+ oxidoreductase, EC 1.1.1.27
   2-Hydroxybutyrate + NAD <-> 2-Oxobutyrate + NADH + H+  (cytosol)
   Genes: gvg:HMPREF0421_20527 or gva:HMPREF0424_0663

4. 2-Oxobutanoate formate lyase, EC 2.3.1.-, 2.3.1.54
   CoA + 2-Oxobutyrate <-> Formate + Propionyl-CoA  (cytosol)
   Genes: gvg:HMPREF0421_20633

5. Propane-1,2-diol:NAD+ oxidoreductase, EC 1.1.1.77
   1,2-Propanediol + NAD <-> L-Lactaldehyde + NADH + H+  (cytosol)
   Genes: gvh:HMPREF9231_0868

Genes: gvh:HMPREF9231_0976, gvg:HMPREF0421_20527, gva:HMPREF0424_0663, gvh:HMPREF9231_0868, gvg:HMPREF0421_20633, gvh:HMPREF9231_0975